Fatty acid synthesis in Streptococcus agalactiae CCUG 44186
Subsystem of AGORA2 Streptococcus agalactiae CCUG 44186, a genome-scale metabolic model of Streptococcus agalactiae CCUG 44186, version 2.01. It holds 120 reactions and 9 genes.

reaction | equation | compartment | EC | gene rule | PMID
3OAS10M11: 10-methyl-undecanoyl-ACPmalonyl-[acyl-carrier-protein] C-acyltransferase (decarboxylating) | 10-methyl-undecanoyl-ACP + H+ + Malonyl-[acyl-carrier protein] -> 12-methyl-3-oxo-tridecanoyl-ACP + acyl carrier protein + CO2 | cytosol | 2.3.1.41 | (SAG0074_RS116310 or SAG0074_RS115405) and SAG0074_RS116285 | -
3OAR12M13: 12-methyl-3-oxo-tridecanoyl-ACPNADP+ oxidoreductase | 12-methyl-3-oxo-tridecanoyl-ACP + H+ + NADPH <-> 12-methyl-3-hydroxy-tridecanoyl-ACP + NADP+ | cytosol | 1.1.1.100 | SAG0074_RS115370 or SAG0074_RS116305 | -
3OAS12M13: 12-methyl-tridecanoyl-ACPmalonyl-[acyl-carrier-protein] C-acyltransferase (decarboxylating) | 12-methyl-tridecanoyl-ACP + H+ + Malonyl-[acyl-carrier protein] -> 14-methyl-3-oxo-pentadecanoyl-ACP + acyl carrier protein + CO2 | cytosol | 2.3.1.41 | SAG0074_RS116285 and (SAG0074_RS116310 or SAG0074_RS115405) | -
3OAR14M15: 14-methyl-3-oxo-pentadecanoyl-ACPNADP+ oxidoreductase | 14-methyl-3-oxo-pentadecanoyl-ACP + H+ + NADPH <-> 14-methyl-3-hydroxy-pentadecanoyl-ACP + NADP+ | cytosol | 1.1.1.100 | SAG0074_RS115370 or SAG0074_RS116305 | -
3OAS2M3: 2-methylpropionyl-ACPmalonyl-[acyl-carrier-protein] C-acyltransferase (decarboxylating) | 2-methylpropionyl-ACP,isobutyryl-ACP + H+ + Malonyl-[acyl-carrier protein] -> 4-methyl-3-oxo-pentanoyl-ACP + acyl carrier protein + CO2 | cytosol | 2.3.1.41 | (SAG0074_RS116310 or SAG0074_RS115405) and SAG0074_RS116285 | -
3OAR4M5: 4-methyl-3-oxo-pentanoyl-ACPNADP+ oxidoreductase | 4-methyl-3-oxo-pentanoyl-ACP + H+ + NADPH <-> 4-methyl-3-hydroxy-pentanoyl-ACP + NADP+ | cytosol | 1.1.1.100 | SAG0074_RS115370 or SAG0074_RS116305 | -
3OAS3M4: 3-methylbutanoyl-ACPmalonyl-[acyl-carrier-protein] C-acyltransferase (decarboxylating) | 3-methylbutanoyl-ACP,isovaleryl-ACP + H+ + Malonyl-[acyl-carrier protein] -> 5-methyl-3-oxo-hexanoyl-ACP + acyl carrier protein + CO2 | cytosol | 2.3.1.41 | SAG0074_RS116285 and (SAG0074_RS115405 or SAG0074_RS116310) | -
3OAR5M6: 5-methyl-3-oxo-hexanoyl-ACPNADP+ oxidoreductase | 5-methyl-3-oxo-hexanoyl-ACP + H+ + NADPH <-> 5-methyl-3-hydroxy-hexanoyl-ACP + NADP+ | cytosol | 1.1.1.100 | SAG0074_RS115370 or SAG0074_RS116305 | -
3HAD5M6: 5-methyl-3-hydroxy-hexanoyl-ACP hydro-lyase | 5-methyl-3-hydroxy-hexanoyl-ACP -> 5-methyl-trans-hex-2-enoyl-ACP + H2O | cytosol | 4.2.1.59 | - | -
EAR5M6x: 5-methyl-trans-hex-2-enoyl-ACPNAD+ oxidoreductase (A-specific) | 5-methyl-trans-hex-2-enoyl-ACP + H+ + NADH -> 5-methyl-hexanoyl-ACP + NAD+ | cytosol | 1.3.1.9 | - | -
3OAS5M6: 5-methyl-hexanoyl-ACPmalonyl-[acyl-carrier-protein] C-acyltransferase (decarboxylating) | 5-methyl-hexanoyl-ACP + H+ + Malonyl-[acyl-carrier protein] -> 7-methyl-3-oxo-octanoyl-ACP + acyl carrier protein + CO2 | cytosol | 2.3.1.41 | (SAG0074_RS116310 or SAG0074_RS115405) and SAG0074_RS116285 | -
3OAR7M8: 7-methyl-3-oxo-octanoyl-ACPNADP+ oxidoreductase | 7-methyl-3-oxo-octanoyl-ACP + H+ + NADPH <-> 7-methyl-3-hydroxy-octanoyl-ACP + NADP+ | cytosol | 1.1.1.100 | SAG0074_RS115370 or SAG0074_RS116305 | -
3HAD7M8: 7-methyl-3-hydroxy-octanoyl-ACP hydro-lyase | 7-methyl-3-hydroxy-octanoyl-ACP -> 7-methyl-trans-oct-2-enoyl-ACP + H2O | cytosol | 4.2.1.59 | - | -
EAR7M8x: 7-methyl-trans-oct-2-enoyl-ACPNAD+ oxidoreductase (A-specific) | 7-methyl-trans-oct-2-enoyl-ACP + H+ + NADH -> 7-methyl-octanoyl-ACP + NAD+ | cytosol | 1.3.1.9 | - | -
3OAS7M8: 7-methyl-octanoyl-ACPmalonyl-[acyl-carrier-protein] C-acyltransferase (decarboxylating) | 7-methyl-octanoyl-ACP + H+ + Malonyl-[acyl-carrier protein] -> 9-methyl-3-oxo-decanoyl-ACP + acyl carrier protein + CO2 | cytosol | 2.3.1.41 | SAG0074_RS116285 and (SAG0074_RS115405 or SAG0074_RS116310) | -
3OAR9M10: 9-methyl-3-oxo-decanoyl-ACPNADP+ oxidoreductase | 9-methyl-3-oxo-decanoyl-ACP + H+ + NADPH <-> 9-methyl-3-hydroxy-decanoyl-ACP + NADP+ | cytosol | 1.1.1.100 | SAG0074_RS116305 or SAG0074_RS115370 | -
3HAD9M10: 9-methyl-3-hydroxy-decanoyl-ACP hydro-lyase | 9-methyl-3-hydroxy-decanoyl-ACP -> 9-methyl-trans-dec-2-enoyl-ACP + H2O | cytosol | 4.2.1.59 | - | -
EAR9M10x: 9-methyl-trans-dec-2-enoyl-ACPNAD+ oxidoreductase (A-specific) | 9-methyl-trans-dec-2-enoyl-ACP + H+ + NADH -> 9-methyl-decanoyl-ACP + NAD+ | cytosol | 1.3.1.9 | - | -
3OAS9M10: 9-methyl-decanoyl-ACPmalonyl-[acyl-carrier-protein] C-acyltransferase (decarboxylating) | 9-methyl-decanoyl-ACP + H+ + Malonyl-[acyl-carrier protein] -> 11-methyl-3-oxo-dodecanoyl-ACP + acyl carrier protein + CO2 | cytosol | 2.3.1.41 | SAG0074_RS116285 and (SAG0074_RS115405 or SAG0074_RS116310) | -
3OAR11M12: 11-methyl-3-oxo-dodecanoyl-ACPNADP+ oxidoreductase | 11-methyl-3-oxo-dodecanoyl-ACP + H+ + NADPH <-> 11-methyl-3-hydroxy-dodecanoyl-ACP + NADP+ | cytosol | 1.1.1.100 | SAG0074_RS115370 or SAG0074_RS116305 | -
3HAD11M12: 11-methyl-3-hydroxy-dodecanoyl-ACP hydro-lyase | 11-methyl-3-hydroxy-dodecanoyl-ACP -> 11-methyl-trans-dodec-2-enoyl-ACP + H2O | cytosol | 4.2.1.59 | - | -
EAR11M12x: 11-methyl-trans-dodec-2-enoyl-ACPNAD+ oxidoreductase (A-specific) | 11-methyl-trans-dodec-2-enoyl-ACP + H+ + NADH -> 11-methyl-dodecanoyl-ACP + NAD+ | cytosol | 1.3.1.9 | - | -
3OAS11M12: 11-methyl-dodecanoyl-ACPmalonyl-[acyl-carrier-protein] C-acyltransferase (decarboxylating) | 11-methyl-dodecanoyl-ACP + H+ + Malonyl-[acyl-carrier protein] -> 13-methyl-3-oxo-tetra-decanoyl-ACP + acyl carrier protein + CO2 | cytosol | 2.3.1.41 | (SAG0074_RS115405 or SAG0074_RS116310) and SAG0074_RS116285 | -
3OAR13M14: 13-methyl-3-oxo-tetra-decanoyl-ACPNADP+ oxidoreductase | 13-methyl-3-oxo-tetra-decanoyl-ACP + H+ + NADPH <-> 13-methyl-3-hydroxy-tetra-decanoyl-ACP + NADP+ | cytosol | 1.1.1.100 | SAG0074_RS115370 or SAG0074_RS116305 | -
3HAD13M14: 13-methyl-3-hydroxy-tetra-decanoyl-ACP hydro-lyase | 13-methyl-3-hydroxy-tetra-decanoyl-ACP -> 13-methyl-trans-tetra-dec-2-enoyl-ACP + H2O | cytosol | 4.2.1.59 | - | -
EAR13M14x: 13-methyl-trans-tetra-dec-2-enoyl-ACPNAD+ oxidoreductase (A-specific) | 13-methyl-trans-tetra-dec-2-enoyl-ACP + H+ + NADH -> 13-methyl-tetra-decanoyl-ACP + NAD+ | cytosol | 1.3.1.9 | - | -
3OAS13M14: 13-methyl-tetra-decanoyl-ACPmalonyl-[acyl-carrier-protein] C-acyltransferase (decarboxylating) | 13-methyl-tetra-decanoyl-ACP + H+ + Malonyl-[acyl-carrier protein] -> 15-methyl-3-oxo-hexa-decanoyl-ACP + acyl carrier protein + CO2 | cytosol | 2.3.1.41 | SAG0074_RS116285 and (SAG0074_RS116310 or SAG0074_RS115405) | -
3OAR15M16: 15-methyl-3-oxo-hexa-decanoyl-ACPNADP+ oxidoreductase | 15-methyl-3-oxo-hexa-decanoyl-ACP + H+ + NADPH <-> 15-methyl-3-hydroxy-hexa-decanoyl-ACP + NADP+ | cytosol | 1.1.1.100 | SAG0074_RS115370 or SAG0074_RS116305 | -
3HAD15M16: 15-methyl-3-hydroxy-hexa-decanoyl-ACP hydro-lyase | 15-methyl-3-hydroxy-hexa-decanoyl-ACP -> 15-methyl-trans-hexa-dec-2-enoyl-ACP + H2O | cytosol | 4.2.1.59 | - | -
EAR15M16x: 15-methyl-trans-hexa-dec-2-enoyl-ACPNAD+ oxidoreductase (A-specific) | 15-methyl-trans-hexa-dec-2-enoyl-ACP + H+ + NADH -> 15-methyl-hexa-decanoyl-ACP + NAD+ | cytosol | 1.3.1.9 | - | -
3OAS4M3O6: 4-methyl-3-oxo-hexanoyl-ACPmalonyl-[acyl-carrier-protein] C-acyltransferase (decarboxylating) | 2-methylbutanoyl-ACP,2-methylbutyryl-ACP + H+ + Malonyl-[acyl-carrier protein] -> 4-methyl-3-oxo-hexanoyl-ACP + acyl carrier protein + CO2 | cytosol | 2.3.1.41 | (SAG0074_RS116310 or SAG0074_RS115405) and SAG0074_RS116285 | -
3OAR4M6: 4-methyl-3-oxo-hexanoyl-ACPNADP+ oxidoreductase | 4-methyl-3-oxo-hexanoyl-ACP + H+ + NADPH <-> 4-methyl-3-hydroxy-hexanoyl-ACP + NADP+ | cytosol | 1.1.1.100 | SAG0074_RS116305 or SAG0074_RS115370 | -
3HAD4M6: 4-methyl-3-hydroxy-hexanoyl-ACP hydro-lyase | 4-methyl-3-hydroxy-hexanoyl-ACP -> 4-methyl-trans-hex-2-enoyl-ACP + H2O | cytosol | 4.2.1.59 | - | -
EAR4M6: 4mthex2eACP[c][e]:nad[c]P+ oxidoreductase (A-specific) | 4-methyl-trans-hex-2-enoyl-ACP + H+ + NADPH -> 4-methyl-hexanoyl-ACP + NADP+ | cytosol | 1.3.1.10 | - | -
3OAS4M6: 4-methyl-hexanoyl-ACPmalonyl-[acyl-carrier-protein] C-acyltransferase (decarboxylating) | 4-methyl-hexanoyl-ACP + H+ + Malonyl-[acyl-carrier protein] -> 6-methyl-3-oxo-octanoyl-ACP + acyl carrier protein + CO2 | cytosol | 2.3.1.41 | (SAG0074_RS116310 or SAG0074_RS115405) and SAG0074_RS116285 | -
3OAR6M8: 6-methyl-3-oxo-octanoyl-ACPNADP+ oxidoreductase | 6-methyl-3-oxo-octanoyl-ACP + H+ + NADPH <-> 6-methyl-3-hydroxy-octanoyl-ACP + NADP+ | cytosol | 1.1.1.100 | SAG0074_RS115370 or SAG0074_RS116305 | -
3HAD6M8: 6-methyl-3-hydroxy-octanoyl-ACP hydro-lyase | 6-methyl-3-hydroxy-octanoyl-ACP -> 6-methyl-trans-oct-2-enoyl-ACP + H2O | cytosol | 4.2.1.59 | - | -
EAR6M8x: 6-methyl-trans-oct-2-enoyl-ACPNAD+ oxidoreductase (A-specific) | 6-methyl-trans-oct-2-enoyl-ACP + H+ + NADH -> 6-methyl-octanoyl-ACP + NAD+ | cytosol | 1.3.1.9 | - | -
3OAS6M8: 6-methyl-octanoyl-ACPmalonyl-[acyl-carrier-protein] C-acyltransferase (decarboxylating) | 6-methyl-octanoyl-ACP + H+ + Malonyl-[acyl-carrier protein] -> 8-methyl-3-oxo-decanoyl-ACP + acyl carrier protein + CO2 | cytosol | 2.3.1.41 | SAG0074_RS116285 and (SAG0074_RS116310 or SAG0074_RS115405) | -
3OAR8M10: 8-methyl-3-oxo-decanoyl-ACPNADP+ oxidoreductase | 8-methyl-3-oxo-decanoyl-ACP + H+ + NADPH <-> 8-methyl-3-hydroxy-decanoyl-ACP + NADP+ | cytosol | 1.1.1.100 | SAG0074_RS115370 or SAG0074_RS116305 | -
3HAD8M10: 8-methyl-3-hydroxy-decanoyl-ACP hydro-lyase | 8-methyl-3-hydroxy-decanoyl-ACP -> 8-methyl-trans-dec-2-enoyl-ACP + H2O | cytosol | 4.2.1.59 | - | -
EAR8M10x: 8-methyl-trans-dec-2-enoyl-ACPNAD+ oxidoreductase (A-specific) | 8-methyl-trans-dec-2-enoyl-ACP + H+ + NADH -> 8-methyl-decanoyl-ACP + NAD+ | cytosol | 1.3.1.9 | - | -
3OAS8M10: 8-methyl-decanoyl-ACPmalonyl-[acyl-carrier-protein] C-acyltransferase (decarboxylating) | 8-methyl-decanoyl-ACP + H+ + Malonyl-[acyl-carrier protein] -> 10-methyl-3-oxo-dodecanoyl-ACP + acyl carrier protein + CO2 | cytosol | 2.3.1.41 | (SAG0074_RS115405 or SAG0074_RS116310) and SAG0074_RS116285 | -
3OAR10M12: 10-methyl-3-oxo-dodecanoyl-ACPNADP+ oxidoreductase | 10-methyl-3-oxo-dodecanoyl-ACP + H+ + NADPH <-> 10-methyl-3-hydroxy-dodecanoyl-ACP + NADP+ | cytosol | 1.1.1.100 | SAG0074_RS116305 or SAG0074_RS115370 | -
3HAD10M12: 10-methyl-3-hydroxy-dodecanoyl-ACP hydro-lyase | 10-methyl-3-hydroxy-dodecanoyl-ACP -> 10-methyl-trans-dodec-2-enoyl-ACP + H2O | cytosol | 4.2.1.59 | - | -
EAR10M12: 10mtddec2eACP[c][e]:nad[c]P+ oxidoreductase (A-specific) | 10-methyl-trans-dodec-2-enoyl-ACP + H+ + NADPH -> 10-methyl-dodecanoyl-ACP + NADP+ | cytosol | 1.3.1.10 | - | -
3OAS10M12: 10-methyl-dodecanoyl-ACPmalonyl-[acyl-carrier-protein] C-acyltransferase (decarboxylating) | 10-methyl-dodecanoyl-ACP + H+ + Malonyl-[acyl-carrier protein] -> 12-methyl-3-oxo-tetra-decanoyl-ACP + acyl carrier protein + CO2 | cytosol | 2.3.1.41 | SAG0074_RS116285 and (SAG0074_RS115405 or SAG0074_RS116310) | -
3OAR12M14: 12-methyl-3-oxo-tetra-decanoyl-ACPNADP+ oxidoreductase | 12-methyl-3-oxo-tetra-decanoyl-ACP + H+ + NADPH <-> 12-methyl-3-hydroxy-tetra-decanoyl-ACP + NADP+ | cytosol | 1.1.1.100 | SAG0074_RS115370 or SAG0074_RS116305 | -
3HAD12M14: 12-methyl-3-hydroxy-tetra-decanoyl-ACP hydro-lyase | 12-methyl-3-hydroxy-tetra-decanoyl-ACP -> 12-methyl-trans-tetra-dec-2-enoyl-ACP + H2O | cytosol | 4.2.1.59 | - | -
EAR12M14x: 12-methyl-trans-tetra-dec-2-enoyl-ACPNAD+ oxidoreductase (A-specific) | 12-methyl-trans-tetra-dec-2-enoyl-ACP + H+ + NADH -> 12-methyl-tetra-decanoyl-ACP + NAD+ | cytosol | 1.3.1.9 | - | -
3OAS12M14: 12-methyl-tetra-decanoyl-ACPmalonyl-[acyl-carrier-protein] C-acyltransferase (decarboxylating) | 12-methyl-tetra-decanoyl-ACP + H+ + Malonyl-[acyl-carrier protein] -> 14-methyl-3-oxo-hexa-decanoyl-ACP + acyl carrier protein + CO2 | cytosol | 2.3.1.41 | SAG0074_RS116285 and (SAG0074_RS115405 or SAG0074_RS116310) | -
3OAR14M16: 14-methyl-3-oxo-hexa-decanoyl-ACPNADP+ oxidoreductase | 14-methyl-3-oxo-hexa-decanoyl-ACP + H+ + NADPH <-> 14-methyl-3-hydroxy-hexa-decanoyl-ACP + NADP+ | cytosol | 1.1.1.100 | SAG0074_RS116305 or SAG0074_RS115370 | -
3HAD14M16: 14-methyl-3-hydroxy-hexa-decanoyl-ACP hydro-lyase | 14-methyl-3-hydroxy-hexa-decanoyl-ACP -> 14-methyl-trans-hexa-dec-2-enoyl-ACP + H2O | cytosol | 4.2.1.59 | - | -
EAR14M16: 14mtpalm2eACP[c][e]:nad[c]P+ oxidoreductase (A-specific) | 14-methyl-trans-hexa-dec-2-enoyl-ACP + H+ + NADPH -> 14-methyl-hexa-decanoyl-ACP + NADP+ | cytosol | 1.3.1.10 | - | -
3OAS4M5: 4-methyl-pentanoyl-ACPmalonyl-[acyl-carrier-protein] C-acyltransferase (decarboxylating) | 4-methyl-pentanoyl-ACP + H+ + Malonyl-[acyl-carrier protein] -> 6-methyl-3-oxo-heptanoyl-ACP + acyl carrier protein + CO2 | cytosol | 2.3.1.41 | (SAG0074_RS115405 or SAG0074_RS116310) and SAG0074_RS116285 | -
3OAR6M7: 6-methyl-3-oxo-heptanoyl-ACPNADP+ oxidoreductase | 6-methyl-3-oxo-heptanoyl-ACP + H+ + NADPH <-> 6-methyl-3-hydroxy-heptanoyl-ACP + NADP+ | cytosol | 1.1.1.100 | SAG0074_RS115370 or SAG0074_RS116305 | -
3OAS6M7: 6-methyl-heptanoyl-ACPmalonyl-[acyl-carrier-protein] C-acyltransferase (decarboxylating) | 6-methyl-heptanoyl-ACP + H+ + Malonyl-[acyl-carrier protein] -> 8-methyl-3-oxo-nonanoyl-ACP + acyl carrier protein + CO2 | cytosol | 2.3.1.41 | SAG0074_RS116285 and (SAG0074_RS116310 or SAG0074_RS115405) | -
3OAR8M9: 8-methyl-3-oxo-nonanoyl-ACPNADP+ oxidoreductase | 8-methyl-3-oxo-nonanoyl-ACP + H+ + NADPH <-> 8-methyl-3-hydroxy-nonanoyl-ACP + NADP+ | cytosol | 1.1.1.100 | SAG0074_RS116305 or SAG0074_RS115370 | -
3OAS8M9: 8-methyl-nonanoyl-ACPmalonyl-[acyl-carrier-protein] C-acyltransferase (decarboxylating) | 8-methyl-nonanoyl-ACP + H+ + Malonyl-[acyl-carrier protein] -> 10-methyl-3-oxo-undecanoyl-ACP + acyl carrier protein + CO2 | cytosol | 2.3.1.41 | SAG0074_RS116285 and (SAG0074_RS116310 or SAG0074_RS115405) | -
3OAR10M11: 10-methyl-3-oxo-undecanoyl-ACPNADP+ oxidoreductase | 10-methyl-3-oxo-undecanoyl-ACP + H+ + NADPH <-> 10-methyl-3-hydroxy-undecanoyl-ACP + NADP+ | cytosol | 1.1.1.100 | SAG0074_RS115370 or SAG0074_RS116305 | -
ECOAH12: 3-hydroxyacyl-CoA dehydratase (3-hydroxyisobutyryl-CoA) | 2-Methylprop-2-enoyl-CoA + H2O -> (S)-3-Hydroxyisobutyryl-CoA | cytosol | 4.2.1.17 | WP_000667370.1 | -
ECOAH9: 2-Methylprop-2-enoyl-CoA (2-Methylbut-2-enoyl-CoA) | 2-methylcrotonoyl-CoA(4-) + H2O <-> (2S,3S)-3-hydroxy-2-methylbutanoyl-CoA(4-) | cytosol | 4.2.1.17 | WP_000667370.1 | -
HACD9: 3-hydroxyacyl-CoA dehydrogenase (2-Methylacetoacetyl-CoA) | (2S,3S)-3-hydroxy-2-methylbutanoyl-CoA(4-) + NAD+ <-> 2-methylacetoacetyl-CoA(4-) + H+ + NADH | cytosol | 1.1.1.35 | (SAG0074_RS119165 and unknown gene) or SAG0074_RS119165 | -
FACOAL140i: Fatty-Acid- Coenzyme A Ligase (Tetradecanoate) | ATP + CoA + tetradecanoate (n-C14:0) -> AMP + Diphosphate + Tetradecanoyl-CoA (n-C14:0CoA) | cytosol | 6.2.1.3 | SAG0074_RS113720 or WP_000894041.1 | -
FACOAL160i: C160 Fatty Acid Activation | ATP + CoA + Hexadecanoate (n-C16:0) -> AMP + Palmitoyl-CoA (n-C16:0CoA) + Diphosphate | cytosol | 6.2.1.3 | SAG0074_RS113720 or WP_000894041.1 | -
FACOAL161: Fatty-Acid- Coenzyme A Ligase (Hexadecenoate) | ATP + CoA + Hexadecenoate (n-C16:1) <-> AMP + Hexadecenoyl-CoA (n-C16:1CoA) + Diphosphate | cytosol | - | SAG0074_RS113720 or WP_000894041.1 | -
FACOAL180i: C180 Fatty Acid Activation | ATP + CoA + octadecanoate (n-C18:0) -> AMP + Diphosphate + Stearoyl-CoA (n-C18:0CoA) | cytosol | 6.2.1.3 | WP_000894041.1 or SAG0074_RS113720 | -
FACOAL181i: C181 Fatty Acid Activation | ATP + CoA + octadecenoate (n-C18:1) -> AMP + Octadecenoyl-CoA (n-C18:1CoA) + Diphosphate | cytosol | 6.2.1.3 | WP_000894041.1 or SAG0074_RS113720 | -
FACOALAI15: fatty-acid--CoA ligase (ANTEISO15) | ATP + CoA + Fatty acid (Anteiso-C15:0) <-> fa4coa,Anteiso-C15:0 CoA Anteisopentadecanoyl-CoA + AMP + Diphosphate | cytosol | 6.2.1.3 | SAG0074_RS113720 or WP_000894041.1 | -
FACOALAI17: fatty-acid--CoA ligase (ANTEISO17) | ATP + CoA + Fatty acid (Anteiso-C17:0) <-> fa12coa,Anteiso-C17:0 CoA Anteisoheptadecanoyl-CoA + AMP + Diphosphate | cytosol | 6.2.1.3 | WP_000894041.1 or SAG0074_RS113720 | -
FACOALI14: fatty-acid--CoA ligase (ISO14) | ATP + CoA + Fatty acid (Iso-C14:0) <-> AMP + fa1coa,Iso-C14:0 CoA Isotetradecanoyl-CoA + Diphosphate | cytosol | 6.2.1.3 | WP_000894041.1 or SAG0074_RS113720 | -
FACOALI15: fatty-acid--CoA ligase (ISO15) | ATP + CoA + Fatty acid (Iso-C15:0) <-> AMP + fa3coa,Iso-C15:0 CoA Isopentadecanoyl-CoA + Diphosphate | cytosol | 6.2.1.3 | SAG0074_RS113720 or WP_000894041.1 | -
FACOALI16: fatty-acid--CoA ligase (ISO16) | ATP + CoA + Fatty acid (iso-C16:0) <-> AMP + fa6coa,Iso-C16:0 CoA Isohexadecanoyl-CoA + Diphosphate | cytosol | 6.2.1.3 | SAG0074_RS113720 or WP_000894041.1 | -
FACOALI17: fatty-acid--CoA ligase (ISO17) | ATP + CoA + Fatty acid (Iso-C17:0) <-> AMP + fa11coa, Iso-C17:0 CoA Isoheptadecanoyl-CoA + Diphosphate | cytosol | 6.2.1.3 | WP_000894041.1 or SAG0074_RS113720 | -
HACD1: 3-hydroxyacyl-CoA dehydrogenase (acetoacetyl-CoA) | Acetoacetyl-CoA + H+ + NADH <-> (S)-3-hydroxybutanoyl-CoA(4-) + NAD+ | cytosol | 1.1.1.35 | (unknown gene and SAG0074_RS119165) or SAG0074_RS119165 | -
ECOAH1: 3-hydroxyacyl-CoA dehydratase (3-hydroxybutanoyl-CoA) | (S)-3-hydroxybutanoyl-CoA(4-) <-> crotonoyl-CoA(4-) + H2O | cytosol | 4.2.1.17 | WP_000667370.1 | -
HACD2: 3-hydroxyacyl-CoA dehydrogenase (3-oxohexanoyl-CoA) | 3-Oxohexanoyl-CoA + H+ + NADH <-> (S)-3-Hydroxyhexanoyl-CoA + NAD+ | cytosol | 1.1.1.35 | (unknown gene and SAG0074_RS119165) or SAG0074_RS119165 | -
HACD3: 3-hydroxyacyl-CoA dehydrogenase (3-oxooctanoyl-CoA) | 3-Oxooctanoyl-CoA + H+ + NADH <-> (S)-3-Hydroxyoctanoyl-CoA + NAD+ | cytosol | 1.1.1.35 | (SAG0074_RS119165 and unknown gene) or SAG0074_RS119165 | -
ECOAH3: 3-hydroxyacyl-CoA dehydratase (3-hydroxyoctanoyl-CoA) | (S)-3-Hydroxyoctanoyl-CoA <-> H2O + trans-Oct-2-enoyl-CoA | cytosol | 4.2.1.17 | WP_000667370.1 | -
HACD4: 3-hydroxyacyl-CoA dehydrogenase (3-oxodecanoyl-CoA) | 3-Oxodecanoyl-CoA + H+ + NADH <-> (S)-3-Hydroxydecanoyl-CoA + NAD+ | cytosol | 1.1.1.35 | (SAG0074_RS119165 and unknown gene) or SAG0074_RS119165 | -
ECOAH4: 3-hydroxyacyl-CoA dehydratase (3-hydroxydecanoyl-CoA) | (S)-3-Hydroxydecanoyl-CoA <-> trans-Dec-2-enoyl-CoA + H2O | cytosol | 4.2.1.17 | WP_000667370.1 | -
HACD5: 3-hydroxyacyl-CoA dehydrogenase (3-oxododecanoyl-CoA) | 3-Oxododecanoyl-CoA + H+ + NADH <-> (S)-3-Hydroxydodecanoyl-CoA + NAD+ | cytosol | 1.1.1.35 | (unknown gene and SAG0074_RS119165) or SAG0074_RS119165 | -
ECOAH5: 3-hydroxyacyl-CoA dehydratase (3-hydroxydodecanoyl-CoA) | (S)-3-Hydroxydodecanoyl-CoA <-> trans-Dodec-2-enoyl-CoA + H2O | cytosol | 4.2.1.17 | WP_000667370.1 | -
HACD6: 3-hydroxyacyl-CoA dehydrogenase (3-oxotetradecanoyl-CoA) | 3-Oxotetradecanoyl-CoA + H+ + NADH <-> (S)-3-Hydroxytetradecanoyl-CoA + NAD+ | cytosol | 1.1.1.35 | (SAG0074_RS119165 and unknown gene) or SAG0074_RS119165 | -
ECOAH6: 3-hydroxyacyl-CoA dehydratase (3-hydroxytetradecanoyl-CoA) | (S)-3-Hydroxytetradecanoyl-CoA <-> H2O + trans-Tetradec-2-enoyl-CoA | cytosol | 4.2.1.17 | WP_000667370.1 | -
HACD7: 3-hydroxyacyl-CoA dehydrogenase (3-oxohexadecanoyl-CoA) | 3-oxopalmitoyl-CoA(4-) + H+ + NADH <-> (S)-3-Hydroxyhexadecanoyl-CoA + NAD+ | cytosol | 1.1.1.35 | (SAG0074_RS119165 and unknown gene) or SAG0074_RS119165 | -
ECOAH7: 3-hydroxyacyl-CoA dehydratase (3-hydroxyhexadecanoyl-CoA) | (S)-3-Hydroxyhexadecanoyl-CoA <-> H2O + trans-Hexadec-2-enoyl-CoA | cytosol | 4.2.1.17 | WP_000667370.1 | -
HADPCOADH3: 3-hydroxyadipyl-CoA dehydrogenase (NADH) | (3S)-3-Hydroxyadipyl-CoA + NAD+ -> H+ + NADH + 3-Oxoadipyl-CoA | cytosol | 1.1.1.35 | (unknown gene and SAG0074_RS119165) or SAG0074_RS119165 | -
KAS14: beta-ketoacyl-ACP synthase | Acetyl-ACP + H+ + Malonyl-[acyl-carrier protein] -> acyl carrier protein + Acetoacetyl-ACP + CO2 | cytosol | 2.3.1.41 | (SAG0074_RS116310 or SAG0074_RS115405) and SAG0074_RS116285 | -
3OAR40: 3-oxoacyl-[acyl-carrier-protein] reductase (n-C4:0) | Acetoacetyl-ACP + H+ + NADPH <-> (3R)-3-Hydroxyacyl-[acyl-carrier protein] + NADP+ | cytosol | 1.1.1.100 | SAG0074_RS116305 or SAG0074_RS115370 | -
3HAD40: 3-hydroxyacyl-[acyl-carrier-protein] dehydratase (n-C4:0) | (3R)-3-Hydroxyacyl-[acyl-carrier protein] -> But-2-enoyl-[acyl-carrier protein] + H2O | cytosol | 4.2.1.59 | - | -
EAR40x: enoyl-[acyl-carrier-protein] reductase (NADH) (n-C4:0) | But-2-enoyl-[acyl-carrier protein] + H+ + NADH -> Butyryl-ACP (n-C4:0ACP) + NAD+ | cytosol | 1.3.1.9 | - | -
3OAS60: 3-oxoacyl-[acyl-carrier-protein] synthase (n-C6:0) | Butyryl-ACP (n-C4:0ACP) + H+ + Malonyl-[acyl-carrier protein] -> 3-Oxohexanoyl-[acyl-carrier protein] + acyl carrier protein + CO2 | cytosol | 2.3.1.41 | SAG0074_RS116285 and (SAG0074_RS116310 or SAG0074_RS115405) | -
3OAR60: 3-oxoacyl-[acyl-carrier-protein] reductase (n-C6:0) | 3-Oxohexanoyl-[acyl-carrier protein] + H+ + NADPH <-> (R)-3-Hydroxyhexanoyl-[acyl-carrier protein] + NADP+ | cytosol | 1.1.1.100 | SAG0074_RS116305 or SAG0074_RS115370 | -
3HAD60: 3-hydroxyacyl-[acyl-carrier-protein] dehydratase (n-C6:0) | (R)-3-Hydroxyhexanoyl-[acyl-carrier protein] -> H2O + trans-Hex-2-enoyl-[acyl-carrier protein] | cytosol | 4.2.1.59 | - | -
EAR60x: enoyl-[acyl-carrier-protein] reductase (NADH) (n-C6:0) | H+ + NADH + trans-Hex-2-enoyl-[acyl-carrier protein] -> Hexanoyl-ACP (n-C6:0ACP) + NAD+ | cytosol | 1.3.1.9 | - | -
3OAS80: 3-oxoacyl-[acyl-carrier-protein] synthase (n-C8:0) | H+ + Hexanoyl-ACP (n-C6:0ACP) + Malonyl-[acyl-carrier protein] -> 3-Oxooctanoyl-[acyl-carrier protein] + acyl carrier protein + CO2 | cytosol | 2.3.1.41 | (SAG0074_RS116310 or SAG0074_RS115405) and SAG0074_RS116285 | -
3OAR80: 3-oxoacyl-[acyl-carrier-protein] reductase (n-C8:0) | 3-Oxooctanoyl-[acyl-carrier protein] + H+ + NADPH <-> (R)-3-Hydroxyoctanoyl-[acyl-carrier protein] + NADP+ | cytosol | 1.1.1.100 | SAG0074_RS116305 or SAG0074_RS115370 | -
3HAD80: 3-hydroxyacyl-[acyl-carrier-protein] dehydratase (n-C8:0) | (R)-3-Hydroxyoctanoyl-[acyl-carrier protein] -> H2O + trans-Oct-2-enoyl-[acyl-carrier protein] | cytosol | 4.2.1.59 | - | -
EAR80x: enoyl-[acyl-carrier-protein] reductase (NADH) (n-C8:0) | H+ + NADH + trans-Oct-2-enoyl-[acyl-carrier protein] -> NAD+ + Octanoyl-ACP (n-C8:0ACP) | cytosol | 1.3.1.9 | - | -
3OAS100: 3-oxoacyl-[acyl-carrier-protein] synthase (n-C10:0) | H+ + Malonyl-[acyl-carrier protein] + Octanoyl-ACP (n-C8:0ACP) -> 3-Oxodecanoyl-[acyl-carrier protein] + acyl carrier protein + CO2 | cytosol | 2.3.1.41 | (SAG0074_RS116310 or SAG0074_RS115405) and SAG0074_RS116285 | -
3OAR100: 3-oxoacyl-[acyl-carrier-protein] reductase (n-C10:0) | 3-Oxodecanoyl-[acyl-carrier protein] + H+ + NADPH <-> (R)-3-Hydroxydecanoyl-[acyl-carrier protein] + NADP+ | cytosol | 1.1.1.100 | SAG0074_RS115370 or SAG0074_RS116305 | -
3HAD100: 3-hydroxyacyl-[acyl-carrier-protein] dehydratase (n-C10:0) | (R)-3-Hydroxydecanoyl-[acyl-carrier protein] -> H2O + trans-Dec-2-enoyl-[acyl-carrier protein] | cytosol | 4.2.1.59 | - | -
EAR100x: enoyl-[acyl-carrier-protein] reductase (NADH) (n-C10:0) | H+ + NADH + trans-Dec-2-enoyl-[acyl-carrier protein] -> Decanoyl-ACP (n-C10:0ACP) + NAD+ | cytosol | 1.3.1.9 | - | -
3OAS120: 3-oxoacyl-[acyl-carrier-protein] synthase (n-C12:0) | Decanoyl-ACP (n-C10:0ACP) + H+ + Malonyl-[acyl-carrier protein] -> 3-Oxododecanoyl-[acyl-carrier protein] + acyl carrier protein + CO2 | cytosol | 2.3.1.41 | (SAG0074_RS115405 or SAG0074_RS116310) and SAG0074_RS116285 | -
3OAR120: 3-oxoacyl-[acyl-carrier-protein] reductase (n-C12:0) | 3-Oxododecanoyl-[acyl-carrier protein] + H+ + NADPH <-> (R)-3-Hydroxydodecanoyl-[acyl-carrier protein] + NADP+ | cytosol | 1.1.1.100 | SAG0074_RS116305 or SAG0074_RS115370 | -
3HAD120: 3-hydroxyacyl-[acyl-carrier-protein] dehydratase (n-C12:0) | (R)-3-Hydroxydodecanoyl-[acyl-carrier protein] -> H2O + trans-Dodec-2-enoyl-[acyl-carrier protein] | cytosol | 4.2.1.59 | - | -
EAR120x: enoyl-[acyl-carrier-protein] reductase (NADH) (n-C12:0) | H+ + NADH + trans-Dodec-2-enoyl-[acyl-carrier protein] -> Dodecanoyl-ACP (n-C12:0ACP) + NAD+ | cytosol | 1.3.1.9 | - | -
3OAS140: 3-oxoacyl-[acyl-carrier-protein] synthase (n-C14:0) | Dodecanoyl-ACP (n-C12:0ACP) + H+ + Malonyl-[acyl-carrier protein] -> 3-Oxotetradecanoyl-[acyl-carrier protein] + acyl carrier protein + CO2 | cytosol | 2.3.1.41 | (SAG0074_RS115405 or SAG0074_RS116310) and SAG0074_RS116285 | -
3OAR140: 3-oxoacyl-[acyl-carrier-protein] reductase (n-C14:0) | 3-Oxotetradecanoyl-[acyl-carrier protein] + H+ + NADPH <-> (R)-3-Hydroxytetradecanoyl-[acyl-carrier protein] + NADP+ | cytosol | 1.1.1.100 | SAG0074_RS115370 or SAG0074_RS116305 | -
3HAD140: 3-hydroxyacyl-[acyl-carrier-protein] dehydratase (n-C14:0) | (R)-3-Hydroxytetradecanoyl-[acyl-carrier protein] -> H2O + trans-Tetradec-2-enoyl-[acyl-carrier protein] | cytosol | 4.2.1.59 | - | -
EAR140x: enoyl-[acyl-carrier-protein] reductase (NADH) (n-C14:0) | H+ + NADH + trans-Tetradec-2-enoyl-[acyl-carrier protein] -> Myristoyl-ACP (n-C14:0ACP) + NAD+ | cytosol | 1.3.1.9 | - | -
3OAS160: 3-oxoacyl-[acyl-carrier-protein] synthase (n-C16:0) | H+ + Malonyl-[acyl-carrier protein] + Myristoyl-ACP (n-C14:0ACP) -> 3-Oxohexadecanoyl-[acyl-carrier protein] + acyl carrier protein + CO2 | cytosol | 2.3.1.41 | (SAG0074_RS116310 or SAG0074_RS115405) and SAG0074_RS116285 | -
3OAR160: 3-oxoacyl-[acyl-carrier-protein] reductase (n-C16:0) | 3-Oxohexadecanoyl-[acyl-carrier protein] + H+ + NADPH <-> R-3-hydroxypalmitoyl-[acyl-carrier protein] + NADP+ | cytosol | 1.1.1.100 | SAG0074_RS116305 or SAG0074_RS115370 | -
3HAD160: 3-hydroxyacyl-[acyl-carrier-protein] dehydratase (n-C16:0) | R-3-hydroxypalmitoyl-[acyl-carrier protein] -> H2O + trans-Hexadec-2-enoyl-[acyl-carrier protein] | cytosol | 4.2.1.59 | - | -
EAR160x: enoyl-[acyl-carrier-protein] reductase (NADH) (n-C16:0) | H+ + NADH + trans-Hexadec-2-enoyl-[acyl-carrier protein] -> NAD+ + Palmitoyl-ACP (n-C16:0ACP) | cytosol | 1.3.1.9 | - | -
3OAS180: 3-oxoacyl-[acyl-carrier-protein] synthase (n-C18:0) | H+ + Malonyl-[acyl-carrier protein] + Palmitoyl-ACP (n-C16:0ACP) -> 3-Oxooctadecanoyl-[acyl-carrier protein] + acyl carrier protein + CO2 | cytosol | 2.3.1.41 | (SAG0074_RS116310 or SAG0074_RS115405) and SAG0074_RS116285 | -
3OAR180: 3-oxoacyl-[acyl-carrier-protein] reductase (n-C18:0) | 3-Oxooctadecanoyl-[acyl-carrier protein] + H+ + NADPH <-> (R)-3-Hydroxyoctadecanoyl-[acyl-carrier protein] + NADP+ | cytosol | 1.1.1.100 | SAG0074_RS115370 or SAG0074_RS116305 | -
3HAD180: 3-hydroxyacyl-[acyl-carrier-protein] dehydratase (n-C18:0) | (R)-3-Hydroxyoctadecanoyl-[acyl-carrier protein] -> H2O + trans-octadec-2-enoyl-[acyl-carrier protein] | cytosol | 4.2.1.59 | - | -
EAR180x: enoyl-[acyl-carrier-protein] reductase (NADH) (n-C18:0) | H+ + NADH + trans-octadec-2-enoyl-[acyl-carrier protein] -> NAD+ + Octadecanoyl-ACP (n-C18:0ACP) | cytosol | 1.3.1.9 | - | -